dTDP-4-O-demethyl-beta-L-noviose biosynthesis in an organism or community that the file does not name
Subsystem of GCA_042849935.1 (dienerlab/2026_strain_course), a genome-scale metabolic model of an organism or community that the file does not name. It holds 3 reactions and 2 genes.

1. dTTP:alpha-D-glucose-1-phosphate thymidylyltransferase, EC 2.7.7.24
   Glucose-1-phosphate + TTP <=> PPi + dTDPglucose  (cytosol)
   Genes: BAABZL010000001_1_677

2. dTDPglucose 4,6-hydro-lyase, EC 4.2.1.46
   dTDPglucose => H2O + dTDP-4-oxo-6-deoxy-D-glucose  (cytosol)
   Genes: BAABZL010000001_1_678

3. dTDP-4-dehydro-6-deoxy-D-glucose 3,5-epimerase, EC 5.1.3.13
   dTDP-4-oxo-6-deoxy-D-glucose <=> dTDP-4-oxo-L-rhamnose  (cytosol)